De Novo Triacylglycerol Biosynthesis TG(18:2(9Z,12Z)/24:1(15Z)/20:4(5Z,8Z,11Z,14Z)) (SMP0156748)

Organism: Bos taurus
Category: Metabolite Pathway / Metabolic
Propagated by homology from SMP0024279

Description:
A triglyceride (TG, triacylglycerol, TAG, or triacylglyceride) is an ester derived from glycerol and three fatty acids. Triglycerides are the main constituents of body fat in humans and other animals, as well as vegetable fat. They are also present in the blood to enable the bidirectional transference of adipose fat and blood glucose from the liver, and are a major component of human skin oils. (Wikipedia) De novo biosynthesis of triglycerides is also known as the phosphatidic acid pathway, and it is mainly associated with the liver and adipose tissue. All membrane-localized enzymes are coloured dark green in the image. First, dihydroxyacetone phosphate (or glycerone phosphate) from glycolysis is used by the cytosolic enzyme glycerol-3-phosphate dehydrogenase [NAD(+)] to synthesize sn-glycerol 3-phosphate. Second, the mitochondrial outer membrane enzyme glycerol-3-phosphate acyltransferase esterifies an acyl-group to the sn-1 position of sn-glycerol 3-phosphate to form 1-acyl-sn-glycerol 3-phosphate (lysophosphatidic acid or LPA). The next three steps are localized to the endoplasmic reticulum membrane. The enzyme 1-acyl-sn-glycerol-3-phosphate acyltransferase converts LPA into phosphatidic acid (1,2-diacyl-sn-glycerol 3-phosphate) by esterifying an acyl-group to the sn-2 position of the glycerol backbone. Next, magnesium-dependent phosphatidate phosphatase catalyzes the conversion of phosphatidic acid into diacylglycerol. Last, the enzyme diacylglycerol O-acyltransferase synthesizes triacylglycerol from diacylglycerol and a fatty acyl-CoA.

Proteins:
Glycerol-3-phosphate dehydrogenase [NAD(+)], cytoplasmic (GPD1, Q5EA88)

Metabolites:
Arachidonyl-CoA; Coenzyme A; DG(18:2(9Z,12Z)/24:1(15Z)/0:0); Dihydroxyacetone phosphate; Glycerol 3-phosphate; Hydrogen Ion; Linoleoyl-CoA; LysoPA(18:2(9Z,12Z)/0:0); NAD; NADH; Nervonoyl-CoA; PA(18:2(9Z,12Z)/24:1(15Z)); Phosphate; TG(18:2(9Z,12Z)/24:1(15Z)/20:4(5Z,8Z,11Z,14Z)); Water

Reactions among these elements:
1. Dihydroxyacetone phosphate + NADH => Glycerol 3-phosphate + NAD; catalyst: Glycerol-3-phosphate dehydrogenase [NAD(+)], cytoplasmic (GPD1)
2. Linoleoyl-CoA + Glycerol 3-phosphate => Coenzyme A + LysoPA(18:2(9Z,12Z)/0:0); catalyst: Glycerol-3-phosphate acyltransferase (GNPAT), glycerol-3-phosphate acyltransferase
3. LysoPA(18:2(9Z,12Z)/0:0) + Nervonoyl-CoA => Coenzyme A + PA(18:2(9Z,12Z)/24:1(15Z)); catalyst: 1-Acyl-sn-glycerol-3-phosphate acyltransferase (AGPAT1)
4. PA(18:2(9Z,12Z)/24:1(15Z)) + Water => DG(18:2(9Z,12Z)/24:1(15Z)/0:0) + Phosphate; catalyst: Phosphatidate phosphatase
5. DG(18:2(9Z,12Z)/24:1(15Z)/0:0) + Arachidonyl-CoA => TG(18:2(9Z,12Z)/24:1(15Z)/20:4(5Z,8Z,11Z,14Z)) + Coenzyme A; catalyst: Diacylglycerol O-acyltransferase

References:
PMID 16305752, PMID 16276094, PMID 11860120, PMID 19393038, PMID 11827942, PMID 12077321